One subsystem of CBS7960 (cdanielmachado/yeast_36_strains), a genome-scale metabolic model of Saccharomyces cerevisiae S288C: 5 reactions and 5 genes.
The model file names no subsystems; reactions are grouped by the subsystem or pathway that their identifiers have in BiGG, VMH, KEGG or MetaCyc, so a group may be only a fragment of its pathway.

1. N acteylglutamate synthase  mitochondrial, EC 2.3.1.1
   Acetyl-CoA + L-Glutamate → N-Acetyl-L-glutamate + CoA + H+  (mitochondria)
   Genes: ARG7 or ARG2

2. N acetyl g glutamyl phosphate reductase  irreversible  mitochondrial, EC 1.2.1.38
   N-Acetyl-L-glutamyl 5-phosphate + H+ + NADPH → N-Acetyl-L-glutamate 5-semialdehyde + NADP+ + Phosphate  (mitochondria)
   Genes: ARG56

3. Arginase, EC 3.5.3.1
   L-Arginine + H2O → Ornithine + Urea  (cytosol)
   Genes: CAR1

4. HCO3 equilibration reaction, EC 4.2.1.1
   CO2 + H2O ⇌ H+ + Bicarbonate  (mitochondria)

5. Spermine synthase, EC 2.5.1.16, 2.5.1.22
   S-Adenosylmethioninamine + Spermidine → 5-Methylthioadenosine + H+ + Spermine  (cytosol)
   Genes: SPE4

Subsystem: Urea cycle/amino group metabolism